Chloroalkane and chloroalkene degradation in Prevotella sp. CAG:755 (metagenomic species pangenome msp_0726)
Subsystem of Gut microbiome atlas model msp_0726, a genome-scale metabolic model of Prevotella sp. CAG:755 (metagenomic species pangenome msp_0726). It holds 3 reactions.
The model file names no subsystems; reactions are grouped by the subsystem or pathway that their identifiers have in BiGG, VMH, KEGG or MetaCyc, so a group may be only a fragment of its pathway.

1. rxn03552, EC 1.2.1.3
   H2O + 3-Chloroallyl aldehyde => 3 H+ + trans-3-Chloroacrylic acid  (cytosol)

2. Chloroacetaldehyde:NAD+ oxidoreductase (rxn03598), EC 1.2.1.3
   H2O + NAD + 2-Chloroethanal => NADH + 2 H+ + Chloroacetic acid  (cytosol)

3. rxn06890, EC 1.2.1.3
   H2O + cis-3-Chloroallyl aldehyde => 3 H+ + cis-3-Chloroacrylic acid  (cytosol)